One subsystem of TBhypo3838_SEED_model (celawson87/reverseEcology), a genome-scale metabolic model of an organism or community that the file does not name: 3 reactions and 3 genes.
The model file names no subsystems; reactions are grouped by the subsystem or pathway that their identifiers have in BiGG, VMH, KEGG or MetaCyc, so a group may be only a fragment of its pathway.

1. beta-D-Glucose-6-phosphate:NADP+ 1-oxoreductase, EC 1.1.1.49
   NADP + beta-D-Glucose 6-phosphate ⇌ H+ + 6-phospho-D-glucono-1-5-lactone + NADPH  (cytosol_0)
   Genes: TBhypo3838_CDS_135

2. 6-Phospho-D-glucono-1,5-lactone lactonohydrolase, EC 3.1.1.31
   H2O + 6-phospho-D-glucono-1-5-lactone → H+ + 6-Phospho-D-gluconate  (cytosol_0)
   Genes: TBhypo3838_CDS_137

3. 6-Phospho-D-gluconate:NADP+ 2-oxidoreductase (decarboxylating), EC 1.1.1.44
   NADP + 6-Phospho-D-gluconate → CO2 + D-Ribulose5-phosphate + NADPH  (cytosol_0)
   Genes: TBhypo3838_CDS_136

Genes: TBhypo3838_CDS_135, TBhypo3838_CDS_136, TBhypo3838_CDS_137

Subsystem: Pentose phosphate pathway